One subsystem of Cecum.out.p_ctg.gfa.seq.fa.len.linear.fa.bin.684 (ParkinsonLab/ChickenGIT_modeling), a genome-scale metabolic model of an organism or community that the file does not name: 4 reactions and 2 genes.

1. 1,2-Ethanediol:NAD+ oxidoreductase, EC 1.1.1.77
   NAD + 1,2-Ethanediol <=> H+ + NADH + Glycolaldehyde  (cytosol)
   Genes: sequence_3_109860_108721 or sequence_4_35589_36719

2. Propane-1,2-diol:NAD+ oxidoreductase, EC 1.1.1.77
   NAD + 1,2-Propanediol <=> H+ + NADH + L-Lactaldehyde  (cytosol)
   Genes: sequence_3_109860_108721 or sequence_4_35589_36719

3. (S)-Propane-1,2-diol:NAD+ oxidoreductase, EC 1.1.1.77
   NAD + (2S)-propane-1,2-diol <=> H+ + NADH + L-Lactaldehyde  (cytosol)
   Genes: sequence_3_109860_108721 or sequence_4_35589_36719

4. (R)-Propane-1,2-diol:NAD+ oxidoreductase, EC 1.1.1.77
   NAD + (R)-1,2-Propanediol <=> H+ + NADH + D-Lactaldehyde  (cytosol)
   Genes: sequence_3_109860_108721 or sequence_4_35589_36719

Subsystem: L-lactaldehyde degradation (anaerobic)